One subsystem of Lactobacillus plantarum strain FlyG3.1.8 (Tjmoutinho/Lactobacillus), a genome-scale metabolic model of Lactiplantibacillus plantarum: 8 reactions and 15 genes.
The model file names no subsystems; reactions are grouped by the subsystem or pathway that their identifiers have in BiGG, VMH, KEGG or MetaCyc, so a group may be only a fragment of its pathway.

1. (S)-2-Methyl-3-oxopropanoyl-CoA:pyruvate carboxyltransferase, EC 2.1.3.1
   Pyruvate + D-methylmalonyl-CoA <-> Oxaloacetate + Propionyl-CoA  (cytosol)
   Genes: 1590_._617_._peg_._2980

2. Malonyl-CoA:pyruvate carboxytransferase, EC 2.1.3.1
   Pyruvate + Malonyl-CoA <-> Acetyl-CoA + Oxaloacetate  (cytosol)
   Genes: 1590_._617_._peg_._2980

3. propanoyl-CoA:formate C-propanoyltransferase, EC 2.3.1.-, 2.3.1.54
   CoA + 2-Oxobutyrate <-> Formate + Propionyl-CoA  (cytosol)
   Genes: 1590_._617_._peg_._2201

4. propanoyl-CoA:phosphate propanoyltransferase, EC 2.3.1.-, 2.3.1.222, 2.3.1.8
   Phosphate + Propionyl-CoA <-> CoA + Propionyl phosphate  (cytosol)
   Genes: 1590_._617_._peg_._2551

5. ATP:propanoate phosphotransferase, EC 2.7.2.1, 2.7.2.15
   ATP + Propionate <-> ADP + Propionyl phosphate  (cytosol)
   Genes: 1590_._617_._peg_._1342 or 1590_._617_._peg_._1424 or 1590_._617_._peg_._2258

6. 3-oxopropanoate:NADP+ oxidoreductase (CoA-malonylating), EC 1.2.1.-, 1.2.1.18, 1.2.1.75
   NADP + CoA + 3-Oxopropanoate <-> NADPH + H+ + Malonyl-CoA  (cytosol)
   Genes: 1590_._617_._peg_._1247

7. Propane-1,3-diol:NAD+ 1-oxidoreductase, EC 1.1.1.1, 1.1.1.202
   NADH + H+ + Propanal <-> NAD + Optal  (cytosol)
   Genes: 1590_._617_._peg_._2010 or 1590_._617_._peg_._2011

8. 2-Hydroxybutyrate:NAD+ oxidoreductase, EC 1.1.1.27
   NAD + 2-Hydroxybutyrate <-> NADH + H+ + 2-Oxobutyrate  (cytosol)
   Genes: 1590_._617_._peg_._1085 or 1590_._617_._peg_._1297 or 1590_._617_._peg_._1755 or 1590_._617_._peg_._2363 or 1590_._617_._peg_._2364 or 1590_._617_._peg_._975

Subsystem: Propanoate metabolism